A KEGG organism pathway
Organism: Staphylococcus aureus subsp. aureus ED133 (Prokaryotes > Bacteria > Bacilli > Staphylococcus)
Derived from the reference map by orthology, which does not show that the pathway is active here.

Reaction sequence 1
1) trans,trans-Farnesyl diphosphate => Presqualene diphosphate. 2 trans,trans-Farnesyl diphosphate <=> Diphosphate + Presqualene diphosphate (R00702, EC 2.5.1.96). Catalysed by 4,4'-diapophytoene synthase: SAOV_2607c.
2) Presqualene diphosphate => 4,4'-Diapophytoene. Presqualene diphosphate <=> 4,4'-Diapophytoene + Diphosphate (R09793, EC 2.5.1.96). Catalysed by 4,4'-diapophytoene synthase: SAOV_2607c.
3) 4,4'-Diapophytoene => 4,4'-Diaponeurosporene. 4,4'-Diapophytoene + 3 FAD <=> 4,4'-Diaponeurosporene + 3 FADH2 (R07653, EC 1.3.8.2). Catalysed by 4,4'-diapophytoene desaturase: SAOV_2606c.
4) 4,4'-Diaponeurosporene => 4,4'-Diaponeurosporen-4-al. 4,4'-Diaponeurosporene + 2 Reduced acceptor + 2 Oxygen <=> 4,4'-Diaponeurosporen-4-al + 2 Acceptor + 3 H2O (R09727, EC 1.14.99.44). Catalysed by diapolycopene oxygenase: SAOV_2609c.
5) 4,4'-Diaponeurosporen-4-al => 4,4'-Diaponeurosporenic acid. 4,4'-Diaponeurosporen-4-al + Reduced acceptor + Oxygen <=> 4,4'-Diaponeurosporenic acid + Acceptor + H2O (R09728, EC 1.2.99.-). Catalysed by 4,4'-diapolycopenoate synthase / 4,4'-diaponeurosporenal dehydrogenase: SAOV_2023; diapolycopene oxygenase: SAOV_2609c.
6) 4,4'-Diaponeurosporenic acid <=> Glucosyl-4,4'-diaponeurosporenoate (R07655, EC 2.4.1.-). Catalysed by 4,4'-diaponeurosporenoate glycosyltransferase: SAOV_2608c.
7) Glucosyl-4,4'-diaponeurosporenoate <=> Staphyloxanthin (R07656, EC 2.3.1.-). Catalysed by glycosyl-4,4'-diaponeurosporenoate acyltransferase: SAOV_2610c.

Further reactions
* 4,4'-Diaponeurosporene => 4,4'-Diaponeurosporenic acid. 4,4'-Diaponeurosporene + 3 Reduced acceptor + 3 Oxygen <=> 4,4'-Diaponeurosporenic acid + 3 Acceptor + 4 H2O (R07654). Catalysed by diapolycopene oxygenase: SAOV_2609c.
* 4,4'-Diaponeurosporene => 4,4'-Diapolycopene. 4,4'-Diaponeurosporene + FAD <=> 4,4'-Diapolycopene + FADH2 (R09746, EC 1.3.8.2). Catalysed by 4,4'-diapophytoene desaturase: SAOV_2606c.
* 4,4'-Diapolycopene => 4,4'-Diapolycopenedial. 4,4'-Diapolycopene + 4 Reduced acceptor + 4 Oxygen <=> 4,4'-Diapolycopenedial + 4 Acceptor + 6 H2O (R09671, EC 1.14.99.44). Catalysed by diapolycopene oxygenase: SAOV_2609c.
* 4,4'-Diapolycopenedial => 4,4'-Diapolycopene-4,4'-dioate. 4,4'-Diapolycopenedial + 2 H2O + 2 Acceptor <=> 4,4'-Diapolycopene-4,4'-dioate + 2 Reduced acceptor (R11914, EC 1.2.99.10). Catalysed by 4,4'-diapolycopenoate synthase / 4,4'-diaponeurosporenal dehydrogenase: SAOV_2023.

Name of this pathway: Carotenoid biosynthesis - Staphylococcus aureus subsp. aureus ED133
KEGG pathway sue00906
Class: Metabolism > Metabolism of terpenoids and polyketides

Modules complete in this genome
* Staphyloxanthin biosynthesis, bacteria, farnesyl-PP => staphyloxanthin (M01038)
